Cardiolipin Biosynthesis CL(i-15:0/i-15:0/16:0/i-24:0) (SMP0566333)

Organism: Bos taurus
Category: Metabolite Pathway / Metabolic
Propagated by homology from SMP0435560

Description
Cardiolipin (CL) is an important component of the inner mitochondrial membrane where it constitutes about 20% of the total lipid composition. It is essential for the optimal function of numerous enzymes that are involved in mitochondrial energy metabolism (Wikipedia). Cardiolipin biosynthesis occurs mainly in the mitochondria, but there also exists an alternative synthesis route for CDP-diacylglycerol that takes place in the endoplasmic reticulum. This second route may supplement this pathway. All membrane-localized enzymes are coloured dark green in the image. First, dihydroxyacetone phosphate (or glycerone phosphate) from glycolysis is used by the cytosolic enzyme glycerol-3-phosphate dehydrogenase [NAD(+)] to synthesize sn-glycerol 3-phosphate. Second, the mitochondrial outer membrane enzyme glycerol-3-phosphate acyltransferase esterifies an acyl-group to the sn-1 position of sn-glycerol 3-phosphate to form 1-acyl-sn-glycerol 3-phosphate (lysophosphatidic acid or LPA). Third, the enzyme 1-acyl-sn-glycerol-3-phosphate acyltransferase converts LPA into phosphatidic acid (PA or 1,2-diacyl-sn-glycerol 3-phosphate) by esterifying an acyl-group to the sn-2 position of the glycerol backbone. PA is then transferred to the inner mitochondrial membrane to continue cardiolipin synthesis. Fourth, magnesium-dependent phosphatidate cytidylyltransferase catalyzes the conversion of PA into CDP-diacylglycerol. Fifth, CDP-diacylglycerol--glycerol-3-phosphate 3-phosphatidyltransferase synthesizes phosphatidylglycerophosphate (PGP). Sixth, phosphatidylglycerophosphatase and protein-tyrosine phosphatase dephosphorylates PGP to form phosphatidylglycerol (PG). Last, cardiolipin synthase catalyzes the synthesis of cardiolipin by transferring a phosphatidyl group from a second CDP-diacylglycerol to PG. It requires a divalent metal cation cofactor.

Reactions among these elements
1. Dihydroxyacetone phosphate + NADH => Glycerol 3-phosphate + NAD; catalyst: Glycerol-3-phosphate dehydrogenase [NAD(+)], cytoplasmic (GPD1)
2. Isopentadecanoyl-CoA + Glycerol 3-phosphate => Coenzyme A + LysoPA(i-15:0/0:0); catalyst: Glycerol-3-phosphate acyltransferase

Proteins
Glycerol-3-phosphate dehydrogenase [NAD(+)], cytoplasmic (GPD1, Q5EA88); Glycerol-3-phosphate dehydrogenase [NAD(+)], cytoplasmic (GPD1, Q2HJE6); Phosphatidate cytidylyltransferase 2 (CDS2, A0JNC1); CDP-diacylglycerol--glycerol-3-phosphate 3-phosphatidyltransferase, mitochondrial (PGS1, Q2KJ28); Glycerol-3-phosphate acyltransferase; 1-Acyl-sn-glycerol-3-phosphate acyltransferase epsilon; Phosphatidylglycerophosphatase and protein-tyrosine phosphatase 1; Cardiolipin synthase

Genes in the diagram
GPAM, AGPAT4, PTPMT1, CRLS1

Metabolites
CDP-DG(i-15:0/i-15:0); Coenzyme A; Cytidine monophosphate; Cytidine triphosphate; Dihydroxyacetone phosphate; Glycerol 3-phosphate; Hydrogen Ion; Isopentadecanoyl-CoA; LysoPA(i-15:0/0:0); NAD; NADH; PA(i-15:0/i-15:0); PG(16:0/16:0); Phosphate; Pyrophosphate; Water

References
PMID 16305752, PMID 16276094, PMID 19393038